Primary bile acid biosynthesis in Shewanella sp. (strain MR-7)
Subsystem of Path2Models BMID000000141983, a genome-scale metabolic model of Shewanella sp. (strain MR-7). It holds 1 reaction.
The model assigns no subsystems; reactions are grouped by the KEGG pathway of their KEGG reaction, so a group may be only a fragment of its pathway. Arrows are two-way because the pipeline did not curate directions.

reaction | equation | compartment | EC | gene rule | PMID
MNXR5927_i: Glycocholate amidohydrolase | glycocholate + H2O <=> glycine + cholate | intracellular | 3.5.1.24 | - | -